agita_genomic (mishakula-group/Dechloromonas_agitata_GSM): L-selenocysteine biosynthesis I (bacteria)
Organism: an organism or community that the file does not name
3 reactions and 3 genes.

reaction | equation | compartment | EC | gene rule | PMID
ATP:selenide, water phosphotransferase | H2O-c0 + ATP-c0 + Selenide-c0 ⇌ Phosphate-c0 + 2 H+-c0 + AMP-c0 + Selenophosphate-c0 | cytosol | 2.7.9.3 | NZ_KI912532_1_2029054_2030031 | -
L-Serine:tRNA(Ser) ligase (AMP-forming) | ATP-c0 + L-Serine-c0 + tRNA(Ser)-c0 ⇌ PPi-c0 + 2 H+-c0 + AMP-c0 + L-Seryl-tRNA(Ser)-c0 | cytosol | 6.1.1.11 | NZ_KI912532_1_3204690_3203413 | -
selenophosphate:L-seryl-tRNASec selenium transferase | H+-c0 + Selenophosphate-c0 + L-Seryl-tRNA(Sec)-c0 ⇌ Phosphate-c0 + L-Selenocysteinyl-tRNA(Sec)-c0 | cytosol | 2.9.1.1 | NZ_KI912532_1_2456951_2455653 | -

Genes: NZ_KI912532_1_2029054_2030031, NZ_KI912532_1_3204690_3203413, NZ_KI912532_1_2456951_2455653